A KEGG organism pathway
Organism: Halioglobus japonicus (Prokaryotes > Bacteria > other Gammaproteobacteria > Halioglobus) (part 1 of 2)
Projected from a reference pathway through KEGG orthologs, so not all of it need apply to this organism.

Reaction sequence 1:
1. Pyruvate <=> (S)-2-Acetolactate. (S)-2-Acetolactate + CO2 <=> 2 Pyruvate (R00226, EC 2.2.1.6). Catalysed by acetolactate synthase I/II/III large subunit: BST95_10560, BST95_15730, BST95_18305; acetolactate synthase I/III small subunit: BST95_18300.
2. (S)-2-Acetolactate <=> 3-Hydroxy-3-methyl-2-oxobutanoic acid (R05071, EC 1.1.1.86). Catalysed by ketol-acid reductoisomerase: BST95_18285.
3. 3-Hydroxy-3-methyl-2-oxobutanoic acid <=> (R)-2,3-Dihydroxy-3-methylbutanoate. (R)-2,3-Dihydroxy-3-methylbutanoate + NADP+ <=> 3-Hydroxy-3-methyl-2-oxobutanoic acid + NADPH + H+ (R04440, EC 1.1.1.86). Catalysed by ketol-acid reductoisomerase: BST95_18285.
* Alternative to steps 2-3: (S)-2-Acetolactate => (R)-2,3-Dihydroxy-3-methylbutanoate. (R)-2,3-Dihydroxy-3-methylbutanoate + NADP+ <=> (S)-2-Acetolactate + NADPH + H+ (R04439, EC 1.1.1.86). Catalysed by ketol-acid reductoisomerase: BST95_18285.
4. (R)-2,3-Dihydroxy-3-methylbutanoate <=> 3-Methyl-2-oxobutanoic acid. (R)-2,3-Dihydroxy-3-methylbutanoate <=> 3-Methyl-2-oxobutanoic acid + H2O (R04441, EC 4.2.1.9). Catalysed by dihydroxy-acid dehydratase: BST95_02530.
5. 3-Methyl-2-oxobutanoic acid <=> L-Valine. L-Valine + 2-Oxoglutarate <=> 3-Methyl-2-oxobutanoic acid + L-Glutamate (R01214, EC 2.6.1.42). Catalysed by branched-chain amino acid aminotransferase: BST95_04365, BST95_13365.
6. New starting compound: 2-Oxobutanoate <=> (S)-2-Aceto-2-hydroxybutanoate. Pyruvate + 2-Oxobutanoate <=> (S)-2-Aceto-2-hydroxybutanoate + CO2 (R08648, EC 2.2.1.6). Catalysed by acetolactate synthase I/II/III large subunit: BST95_10560, BST95_15730, BST95_18305; acetolactate synthase I/III small subunit: BST95_18300.
7. (S)-2-Aceto-2-hydroxybutanoate <=> (R)-3-Hydroxy-3-methyl-2-oxopentanoate (R05069, EC 1.1.1.86). Catalysed by ketol-acid reductoisomerase: BST95_18285.
8. (R)-3-Hydroxy-3-methyl-2-oxopentanoate <=> (R)-2,3-Dihydroxy-3-methylpentanoate. (R)-2,3-Dihydroxy-3-methylpentanoate + NADP+ <=> (R)-3-Hydroxy-3-methyl-2-oxopentanoate + NADPH + H+ (R05068, EC 1.1.1.86). Catalysed by ketol-acid reductoisomerase: BST95_18285.
9. (R)-2,3-Dihydroxy-3-methylpentanoate <=> (S)-3-Methyl-2-oxopentanoic acid. (R)-2,3-Dihydroxy-3-methylpentanoate <=> (S)-3-Methyl-2-oxopentanoic acid + H2O (R05070, EC 4.2.1.9). Catalysed by dihydroxy-acid dehydratase: BST95_02530.
10. (S)-3-Methyl-2-oxopentanoic acid <=> L-Isoleucine. L-Isoleucine + 2-Oxoglutarate <=> (S)-3-Methyl-2-oxopentanoic acid + L-Glutamate (R02199, EC 2.6.1.42). Catalysed by branched-chain amino acid aminotransferase: BST95_04365, BST95_13365.

Reaction sequence 2:
1. GTP <=> 2,5-Diamino-6-(5-phospho-D-ribosylamino)pyrimidin-4(3H)-one. GTP + 4 H2O <=> Formate + 2,5-Diamino-6-(5-phospho-D-ribosylamino)pyrimidin-4(3H)-one + 2 Orthophosphate (R00425, EC 3.5.4.25). Catalysed by GTP cyclohydrolase II: BST95_00040; 3,4-dihydroxy 2-butanone 4-phosphate synthase / GTP cyclohydrolase II: BST95_00070, BST95_13235.
2. 2,5-Diamino-6-(5-phospho-D-ribosylamino)pyrimidin-4(3H)-one <=> 5-Amino-6-(5'-phosphoribosylamino)uracil. 2,5-Diamino-6-(5-phospho-D-ribosylamino)pyrimidin-4(3H)-one + H2O <=> 5-Amino-6-(5'-phosphoribosylamino)uracil + Ammonia (R03459, EC 3.5.4.26). Catalysed by diaminohydroxyphosphoribosylaminopyrimidine deaminase / 5-amino-6-(5-phosphoribosylamino)uracil reductase: BST95_00080.
3. 5-Amino-6-(5'-phosphoribosylamino)uracil <=> 5-Amino-6-(5'-phospho-D-ribitylamino)uracil. 5-Amino-6-(5'-phospho-D-ribitylamino)uracil + NADP+ <=> 5-Amino-6-(5'-phosphoribosylamino)uracil + NADPH + H+ (R03458, EC 1.1.1.193). Catalysed by diaminohydroxyphosphoribosylaminopyrimidine deaminase / 5-amino-6-(5-phosphoribosylamino)uracil reductase: BST95_00080.
4. 5-Amino-6-(5'-phospho-D-ribitylamino)uracil <=> 5-Amino-6-(1-D-ribitylamino)uracil. 5-Amino-6-(5'-phospho-D-ribitylamino)uracil + H2O <=> 5-Amino-6-(1-D-ribitylamino)uracil + Orthophosphate (R07280, EC 3.1.3.104). Catalysed by FMN hydrolase / 5-amino-6-(5-phospho-D-ribitylamino)uracil phosphatase: BST95_05685.
5. New starting compound: D-Ribulose 5-phosphate <=> L-3,4-Dihydroxybutan-2-one 4-phosphate. D-Ribulose 5-phosphate <=> L-3,4-Dihydroxybutan-2-one 4-phosphate + Formate (R07281, EC 4.1.99.12). Catalysed by 3,4-dihydroxy 2-butanone 4-phosphate synthase / GTP cyclohydrolase II: BST95_00070, BST95_13235.
6. 5-Amino-6-(1-D-ribitylamino)uracil + L-3,4-Dihydroxybutan-2-one 4-phosphate <=> 6,7-Dimethyl-8-(D-ribityl)lumazine. 5-Amino-6-(1-D-ribitylamino)uracil + L-3,4-Dihydroxybutan-2-one 4-phosphate <=> 6,7-Dimethyl-8-(D-ribityl)lumazine + 2 H2O + Orthophosphate (R04457, EC 2.5.1.78). Catalysed by 6,7-dimethyl-8-ribityllumazine synthase: BST95_00065.
7. 6,7-Dimethyl-8-(D-ribityl)lumazine <=> Riboflavin. 2 6,7-Dimethyl-8-(D-ribityl)lumazine <=> Riboflavin + 5-Amino-6-(1-D-ribitylamino)uracil (R00066, EC 2.5.1.9). Catalysed by riboflavin synthase: BST95_00075.
8. Riboflavin <=> FMN. ATP + Riboflavin <=> ADP + FMN (R00549, EC 2.7.1.26). Catalysed by riboflavin kinase / FMN adenylyltransferase: BST95_18400.
9. FMN <=> FAD. ATP + FMN <=> Diphosphate + FAD (R00161, EC 2.7.7.2). Catalysed by riboflavin kinase / FMN adenylyltransferase: BST95_18400.

Reaction sequence 3:
1. L-Glutamate <=> L-Glutamyl-tRNA(Glu). tRNA(Glu) + L-Glutamate + ATP <=> L-Glutamyl-tRNA(Glu) + Diphosphate + AMP (R05578, EC 6.1.1.17). Catalysed by glutamyl-tRNA synthetase: BST95_13565.
2. L-Glutamyl-tRNA(Glu) <=> (S)-4-Amino-5-oxopentanoate. L-Glutamyl-tRNA(Glu) + NADPH + H+ <=> (S)-4-Amino-5-oxopentanoate + tRNA(Glu) + NADP+ (R04109, EC 1.2.1.70). Catalysed by glutamyl-tRNA reductase: BST95_18450.
3. (S)-4-Amino-5-oxopentanoate <=> 5-Aminolevulinate. 5-Aminolevulinate <=> (S)-4-Amino-5-oxopentanoate (R02272, EC 5.4.3.8). Catalysed by glutamate-1-semialdehyde 2,1-aminomutase: BST95_00990.
4. 5-Aminolevulinate <=> Porphobilinogen. 2 5-Aminolevulinate <=> Porphobilinogen + 2 H2O (R00036, EC 4.2.1.24). Catalysed by porphobilinogen synthase: BST95_00995.
5. Porphobilinogen <=> Hydroxymethylbilane. 4 Porphobilinogen + H2O <=> Hydroxymethylbilane + 4 Ammonia (R00084, EC 2.5.1.61). Catalysed by hydroxymethylbilane synthase: BST95_05730.
6. Hydroxymethylbilane <=> Uroporphyrinogen III. Hydroxymethylbilane <=> Uroporphyrinogen III + H2O (R03165, EC 4.2.1.75). Catalysed by uroporphyrinogen-III synthase: BST95_05735.
7. Uroporphyrinogen III <=> Coproporphyrinogen III. Uroporphyrinogen III <=> Coproporphyrinogen III + 4 CO2 (R03197, EC 4.1.1.37). Catalysed by uroporphyrinogen decarboxylase: BST95_03965.
8. Coproporphyrinogen III <=> Protoporphyrinogen IX. Coproporphyrinogen III + Oxygen <=> Protoporphyrinogen IX + 2 CO2 + 2 H2O (R03220, EC 1.3.3.3). Catalysed by coproporphyrinogen III oxidase: BST95_02770.
9. Protoporphyrinogen IX => Protoporphyrin. Protoporphyrinogen IX + 3 Acceptor <=> Protoporphyrin + 3 Reduced acceptor (R12605, EC 1.3.99.-). Catalysed by protoporphyrinogen IX oxidase: BST95_00985.
10. Protoporphyrin <=> Heme. Protoporphyrin + Fe2+ <=> Heme + 2 H+ (R00310, EC 4.98.1.1). Catalysed by protoporphyrin/coproporphyrin ferrochelatase: BST95_01450, BST95_07960.

Reaction sequence 4:
1. L-Glutamyl-tRNA(Glu) <=> (S)-4-Amino-5-oxopentanoate. Reaction R04109 (BST95_18450), as in step 2 of reaction sequence 3.
2. (S)-4-Amino-5-oxopentanoate <=> 5-Aminolevulinate. Reaction R02272 (BST95_00990), as in step 3 of reaction sequence 3.
3. 5-Aminolevulinate <=> Porphobilinogen. Reaction R00036 (BST95_00995), as in step 4 of reaction sequence 3.
4. Porphobilinogen <=> Hydroxymethylbilane. Reaction R00084 (BST95_05730), as in step 5 of reaction sequence 3.
5. Hydroxymethylbilane <=> Uroporphyrinogen III. Reaction R03165 (BST95_05735), as in step 6 of reaction sequence 3.
6. Uroporphyrinogen III <=> Precorrin 2. 2 S-Adenosyl-L-methionine + Uroporphyrinogen III <=> 2 S-Adenosyl-L-homocysteine + Precorrin 2 (R03194, EC 2.1.1.107). Catalysed by uroporphyrin-III C-methyltransferase / precorrin-2 dehydrogenase / sirohydrochlorin ferrochelatase: BST95_12345; uroporphyrin-III C-methyltransferase: BST95_05740.
7. Precorrin 2 <=> Sirohydrochlorin. Precorrin 2 + NAD+ <=> Sirohydrochlorin + NADH + H+ (R03947, EC 1.3.1.76). Catalysed by uroporphyrin-III C-methyltransferase / precorrin-2 dehydrogenase / sirohydrochlorin ferrochelatase: BST95_12345.
8. Sirohydrochlorin <=> Siroheme. Siroheme + 2 H+ <=> Fe2+ + Sirohydrochlorin (R02864, EC 4.99.1.4). Catalysed by uroporphyrin-III C-methyltransferase / precorrin-2 dehydrogenase / sirohydrochlorin ferrochelatase: BST95_12345.

Reaction sequence 5:
1. Chorismate <=> Anthranilate. Chorismate + Ammonia <=> Anthranilate + Pyruvate + H2O (R00985, EC 4.1.3.27). Catalysed by anthranilate synthase component I: BST95_01145; anthranilate synthase component II: BST95_01140. Alternatively: Chorismate + L-Glutamine <=> Anthranilate + Pyruvate + L-Glutamate (R00986, EC 4.1.3.27). Catalysed by anthranilate synthase component I: BST95_01145; anthranilate synthase component II: BST95_01140.
2. Anthranilate <=> N-(5-Phospho-D-ribosyl)anthranilate. N-(5-Phospho-D-ribosyl)anthranilate + Diphosphate <=> Anthranilate + 5-Phospho-alpha-D-ribose 1-diphosphate (R01073, EC 2.4.2.18). Catalysed by anthranilate phosphoribosyltransferase: BST95_01135.
3. N-(5-Phospho-D-ribosyl)anthranilate <=> 1-(2-Carboxyphenylamino)-1-deoxy-D-ribulose 5-phosphate (R03509, EC 5.3.1.24). Catalysed by phosphoribosylanthranilate isomerase: BST95_11070.
4. 1-(2-Carboxyphenylamino)-1-deoxy-D-ribulose 5-phosphate <=> Indoleglycerol phosphate. 1-(2-Carboxyphenylamino)-1-deoxy-D-ribulose 5-phosphate <=> Indoleglycerol phosphate + CO2 + H2O (R03508, EC 4.1.1.48). Catalysed by indole-3-glycerol phosphate synthase: trpC (BST95_01130).
5. Indoleglycerol phosphate <=> L-Tryptophan. L-Serine + Indoleglycerol phosphate <=> L-Tryptophan + D-Glyceraldehyde 3-phosphate + H2O (R02722, EC 4.2.1.20). Catalysed by tryptophan synthase alpha chain: BST95_11080; tryptophan synthase beta chain: BST95_11075.

Reaction sequence 6:
1. L-Aspartate <=> 4-Phospho-L-aspartate. ATP + L-Aspartate <=> ADP + 4-Phospho-L-aspartate (R00480, EC 2.7.2.4). Catalysed by aspartate kinase: BST95_08925.
2. 4-Phospho-L-aspartate <=> L-Aspartate 4-semialdehyde. L-Aspartate 4-semialdehyde + Orthophosphate + NADP+ <=> 4-Phospho-L-aspartate + NADPH + H+ (R02291, EC 1.2.1.11). Catalysed by aspartate-semialdehyde dehydrogenase: BST95_11055.
3. L-Aspartate 4-semialdehyde <=> L-Homoserine. L-Homoserine + NAD+ <=> L-Aspartate 4-semialdehyde + NADH + H+ (R01773, EC 1.1.1.3). Catalysed by homoserine dehydrogenase: BST95_14950. Alternatively: L-Homoserine + NADP+ <=> L-Aspartate 4-semialdehyde + NADPH + H+ (R01775, EC 1.1.1.3). Catalysed by homoserine dehydrogenase: BST95_14950.
4. L-Homoserine <=> O-Phospho-L-homoserine. ATP + L-Homoserine <=> ADP + O-Phospho-L-homoserine (R01771, EC 2.7.1.39). Catalysed by phosphoserine / homoserine phosphotransferase: BST95_12145.
5. O-Phospho-L-homoserine <=> L-Threonine. O-Phospho-L-homoserine + H2O <=> L-Threonine + Orthophosphate (R01466, EC 4.2.3.1). Catalysed by threonine synthase: BST95_14945.

Reaction sequence 7 (genes listed for only part of it):
1. Geranylgeranyl diphosphate <=> Prephytoene diphosphate. 2 Geranylgeranyl diphosphate <=> Diphosphate + Prephytoene diphosphate (R02065, EC 2.5.1.32). Catalysed by 15-cis-phytoene synthase: BST95_01480.
2. Prephytoene diphosphate <=> 15-cis-Phytoene. Prephytoene diphosphate <=> Diphosphate + 15-cis-Phytoene (R04218, EC 2.5.1.32). Catalysed by 15-cis-phytoene synthase: BST95_01480.
3. 15-cis-Phytoene <=> 15,9'-dicis-Phytofluene. Reaction R09653. No gene is listed for this step.
4. 15,9'-dicis-Phytofluene <=> 9,15,9'-tricis-zeta-Carotene. Reaction R09654. No gene is listed for this step.
5. 9,15,9'-tricis-zeta-Carotene <=> 9,9'-dicis-zeta-Carotene. Reaction R09655. No gene is listed for this step.
6. 9,9'-dicis-zeta-Carotene <=> 7,9,9'-tricis-Neurosporene. Reaction R09656. No gene is listed for this step.
7. 7,9,9'-tricis-Neurosporene <=> 7,9,7',9'-tetracis-Lycopene. Reaction R09658. No gene is listed for this step.
8. 7,9,7',9'-tetracis-Lycopene <=> Lycopene. Reaction R07512. No gene is listed for this step.
9. From the product of step 2: 15-cis-Phytoene <=> all-trans-Phytofluene. 15-cis-Phytoene + Acceptor <=> all-trans-Phytofluene + Reduced acceptor (R09692, EC 1.3.99.28, 1.3.99.29, 1.3.99.31). Catalysed by phytoene desaturase: BST95_01475.
10. all-trans-Phytofluene <=> all-trans-zeta-Carotene. all-trans-Phytofluene + Acceptor <=> all-trans-zeta-Carotene + Reduced acceptor (R04787, EC 1.3.99.28, 1.3.99.29, 1.3.99.31). Catalysed by phytoene desaturase: BST95_01475.
11. all-trans-zeta-Carotene <=> all-trans-Neurosporene. all-trans-zeta-Carotene + Reduced acceptor + Oxygen <=> all-trans-Neurosporene + 2 H2O + Acceptor (R04798, EC 1.3.99.26, 1.3.99.28, 1.3.99.31). Catalysed by phytoene desaturase: BST95_01475.
12. all-trans-Neurosporene <=> Lycopene. all-trans-Neurosporene + Reduced acceptor + Oxygen <=> Lycopene + Acceptor + 2 H2O (R04800, EC 1.3.99.26, 1.3.99.31). Catalysed by phytoene desaturase: BST95_01475.

Reaction sequence 8:
1. 3-Methyl-2-oxobutanoic acid + Acetyl-CoA <=> alpha-Isopropylmalate. alpha-Isopropylmalate + CoA <=> Acetyl-CoA + 3-Methyl-2-oxobutanoic acid + H2O (R01213, EC 2.3.3.13). Catalysed by 2-isopropylmalate synthase: BST95_02555.
2. alpha-Isopropylmalate <=> (2R,3S)-3-Isopropylmalate. alpha-Isopropylmalate <=> 2-Isopropylmaleate + H2O (R03968, EC 4.2.1.33). Catalysed by 3-isopropylmalate/(R)-2-methylmalate dehydratase large subunit: BST95_11040; 3-isopropylmalate/(R)-2-methylmalate dehydratase small subunit: BST95_11045. Then: (2R,3S)-3-Isopropylmalate <=> 2-Isopropylmaleate + H2O (R04001, EC 4.2.1.33). Catalysed by 3-isopropylmalate/(R)-2-methylmalate dehydratase large subunit: BST95_11040; 3-isopropylmalate/(R)-2-methylmalate dehydratase small subunit: BST95_11045.
3. (2R,3S)-3-Isopropylmalate => 4-Methyl-2-oxopentanoate. (2R,3S)-3-Isopropylmalate + NAD+ <=> (2S)-2-Isopropyl-3-oxosuccinate + NADH + H+ (R04426, EC 1.1.1.85). Catalysed by 3-isopropylmalate dehydrogenase: BST95_11050. Then: 4-Methyl-2-oxopentanoate + CO2 <=> (2S)-2-Isopropyl-3-oxosuccinate (R01652). Non-enzymatic.

Reaction sequence 9:
1. D-Glucose 1-phosphate <=> dTDP-glucose. dTTP + D-Glucose 1-phosphate <=> Diphosphate + dTDP-glucose (R02328, EC 2.7.7.24). Catalysed by glucose-1-phosphate thymidylyltransferase: BST95_02435.
2. dTDP-glucose <=> dTDP-4-oxo-6-deoxy-D-glucose. dTDP-glucose <=> dTDP-4-oxo-6-deoxy-D-glucose + H2O (R06513, EC 4.2.1.46). Catalysed by dTDP-glucose 4,6-dehydratase: BST95_02445.
3. dTDP-4-oxo-6-deoxy-D-glucose <=> dTDP-4-dehydro-beta-L-rhamnose (R06514, EC 5.1.3.13). Catalysed by dTDP-4-dehydrorhamnose 3,5-epimerase: BST95_02440.
4. dTDP-4-dehydro-beta-L-rhamnose <=> dTDP-L-rhamnose. dTDP-L-rhamnose + NADP+ <=> dTDP-4-dehydro-beta-L-rhamnose + NADPH + H+ (R02777, EC 1.1.1.133). Catalysed by dTDP-4-dehydrorhamnose reductase: BST95_02450.

Reaction sequence 10:
1. Dimethylallyl diphosphate + Isopentenyl diphosphate <=> Geranyl diphosphate. Dimethylallyl diphosphate + Isopentenyl diphosphate <=> Diphosphate + Geranyl diphosphate (R01658, EC 2.5.1.1). Catalysed by farnesyl diphosphate synthase: BST95_00035, BST95_19295, BST95_19350; geranylgeranyl diphosphate synthase, type I: BST95_01470.
2. Geranyl diphosphate + Isopentenyl diphosphate <=> trans,trans-Farnesyl diphosphate. Geranyl diphosphate + Isopentenyl diphosphate <=> Diphosphate + trans,trans-Farnesyl diphosphate (R02003, EC 2.5.1.10). Catalysed by farnesyl diphosphate synthase: BST95_00035, BST95_19295, BST95_19350; geranylgeranyl diphosphate synthase, type I: BST95_01470.
3. trans,trans-Farnesyl diphosphate + Isopentenyl diphosphate <=> Geranylgeranyl diphosphate. trans,trans-Farnesyl diphosphate + Isopentenyl diphosphate <=> Diphosphate + Geranylgeranyl diphosphate (R02061, EC 2.5.1.29). Catalysed by geranylgeranyl diphosphate synthase, type I: BST95_01470.

Reaction sequence 11:
1. L-Serine <=> O-Acetyl-L-serine. L-Serine + Acetyl-CoA <=> O-Acetyl-L-serine + CoA (R00586, EC 2.3.1.30). Catalysed by serine O-acetyltransferase: BST95_03970.
2. O-Acetyl-L-serine + Hydrogen sulfide <=> L-Cysteine. O-Acetyl-L-serine + Hydrogen sulfide <=> L-Cysteine + Acetate (R00897, EC 2.5.1.47). Catalysed by cysteine synthase: BST95_02575, BST95_17965.

Reaction sequence 12:
1. Chorismate <=> 4-Hydroxybenzoate. 4-Hydroxybenzoate + Pyruvate <=> Chorismate (R01302, EC 4.1.3.40). Catalysed by chorismate lyase: BST95_03210.
2. 4-Hydroxybenzoate + all-trans-Polyprenyl diphosphate <=> 4-Hydroxy-3-polyprenylbenzoate. all-trans-Polyprenyl diphosphate + 4-Hydroxybenzoate <=> 4-Hydroxy-3-polyprenylbenzoate + Diphosphate (R05000, EC 2.5.1.39). Catalysed by 4-hydroxybenzoate polyprenyltransferase: BST95_03205.
3. 4-Hydroxy-3-polyprenylbenzoate <=> 2-Polyprenylphenol. 2-Polyprenylphenol + CO2 <=> 4-Hydroxy-3-polyprenylbenzoate (R04985, EC 4.1.1.98). Catalysed by flavin prenyltransferase: BST95_04240.
4. 2-Polyprenylphenol <=> 2-Polyprenyl-6-hydroxyphenol. 2-Polyprenylphenol + NADPH + H+ + Oxygen <=> 2-Polyprenyl-6-hydroxyphenol + NADP+ + H2O (R08768, EC 1.14.13.240). Catalysed by 2-polyprenylphenol 6-hydroxylase: BST95_04030.
5. 2-Polyprenyl-6-hydroxyphenol <=> 2-Polyprenyl-6-methoxyphenol. 2-Polyprenyl-6-hydroxyphenol + S-Adenosyl-L-methionine <=> 2-Polyprenyl-6-methoxyphenol + S-Adenosyl-L-homocysteine (R08769, EC 2.1.1.222). Catalysed by 2-polyprenyl-6-hydroxyphenyl methylase / 3-demethylubiquinone-9 3-methyltransferase: BST95_15600.
6. 2-Polyprenyl-6-methoxyphenol <=> 2-Methoxy-6-all-trans-polyprenyl-1,4-benzoquinol. 2-Polyprenyl-6-methoxyphenol + Oxygen <=> 2-Methoxy-6-all-trans-polyprenyl-1,4-benzoquinol + H2O (R12658, EC 1.14.13.-). Catalysed by 2-octaprenyl-6-methoxyphenol hydroxylase: BST95_04025.
7. 2-Methoxy-6-all-trans-polyprenyl-1,4-benzoquinol <=> 5-Methoxy-2-methyl-3-(all-trans-polyprenyl)benzene-1,4-diol. S-Adenosyl-L-methionine + 2-Methoxy-6-all-trans-polyprenyl-1,4-benzoquinol <=> S-Adenosyl-L-homocysteine + 5-Methoxy-2-methyl-3-(all-trans-polyprenyl)benzene-1,4-diol (R09737, EC 2.1.1.201). Catalysed by demethylmenaquinone methyltransferase / 2-methoxy-6-polyprenyl-1,4-benzoquinol methylase: BST95_03865.
8. 5-Methoxy-2-methyl-3-(all-trans-polyprenyl)benzene-1,4-diol <=> 3-Demethylubiquinol. 5-Methoxy-2-methyl-3-(all-trans-polyprenyl)benzene-1,4-diol + Reduced acceptor + Oxygen <=> 3-Demethylubiquinol + Acceptor + H2O (R12067, EC 1.14.99.60). Catalysed by 3-demethoxyubiquinol 3-hydroxylase: BST95_01105, BST95_01540.
9. 3-Demethylubiquinol <=> Ubiquinol. S-Adenosyl-L-methionine + 3-Demethylubiquinol <=> S-Adenosyl-L-homocysteine + Ubiquinol (R12657, EC 2.1.1.64). Catalysed by 2-polyprenyl-6-hydroxyphenyl methylase / 3-demethylubiquinone-9 3-methyltransferase: BST95_15600.

Reaction sequence 13 (genes listed for only part of it):
1. D-Glyceraldehyde 3-phosphate + Pyruvate <=> 1-Deoxy-D-xylulose 5-phosphate. Pyruvate + D-Glyceraldehyde 3-phosphate <=> 1-Deoxy-D-xylulose 5-phosphate + CO2 (R05636, EC 2.2.1.7). Catalysed by 1-deoxy-D-xylulose-5-phosphate synthase: BST95_19220.
2. 1-Deoxy-D-xylulose 5-phosphate <=> 2-C-Methyl-D-erythritol 4-phosphate. 2-C-Methyl-D-erythritol 4-phosphate + NADP+ <=> 1-Deoxy-D-xylulose 5-phosphate + NADPH + H+ (R05688, EC 1.1.1.267). Catalysed by 1-deoxy-D-xylulose-5-phosphate reductoisomerase: BST95_08735.
3. 2-C-Methyl-D-erythritol 4-phosphate <=> 4-(Cytidine 5'-diphospho)-2-C-methyl-D-erythritol. 2-C-Methyl-D-erythritol 4-phosphate + CTP <=> 4-(Cytidine 5'-diphospho)-2-C-methyl-D-erythritol + Diphosphate (R05633, EC 2.7.7.60). Catalysed by 2-C-methyl-D-erythritol 4-phosphate cytidylyltransferase: BST95_14870.
4. 4-(Cytidine 5'-diphospho)-2-C-methyl-D-erythritol <=> 2-Phospho-4-(cytidine 5'-diphospho)-2-C-methyl-D-erythritol. 4-(Cytidine 5'-diphospho)-2-C-methyl-D-erythritol + ATP <=> 2-Phospho-4-(cytidine 5'-diphospho)-2-C-methyl-D-erythritol + ADP (R05634, EC 2.7.1.148). Catalysed by 4-diphosphocytidyl-2-C-methyl-D-erythritol kinase: BST95_18465.
5. 2-Phospho-4-(cytidine 5'-diphospho)-2-C-methyl-D-erythritol <=> 2-C-Methyl-D-erythritol 2,4-cyclodiphosphate. Reaction R05637. No gene is listed for this step.
6. 2-C-Methyl-D-erythritol 2,4-cyclodiphosphate <=> 1-Hydroxy-2-methyl-2-butenyl 4-diphosphate. 2-C-Methyl-D-erythritol 2,4-cyclodiphosphate + 2 Reduced ferredoxin <=> 1-Hydroxy-2-methyl-2-butenyl 4-diphosphate + H2O + 2 Oxidized ferredoxin (R08689, EC 1.17.7.1). Catalysed by (E)-4-hydroxy-3-methylbut-2-enyl-diphosphate synthase: BST95_16915. Alternatively: 1-Hydroxy-2-methyl-2-butenyl 4-diphosphate + H2O + Oxidized flavodoxin <=> 2-C-Methyl-D-erythritol 2,4-cyclodiphosphate + Reduced flavodoxin (R10859, EC 1.17.7.3). Catalysed by (E)-4-hydroxy-3-methylbut-2-enyl-diphosphate synthase: BST95_16915.
7. 1-Hydroxy-2-methyl-2-butenyl 4-diphosphate <=> Isopentenyl diphosphate. 1-Hydroxy-2-methyl-2-butenyl 4-diphosphate + 2 Reduced ferredoxin + 2 H+ <=> Isopentenyl diphosphate + 2 Oxidized ferredoxin + H2O (R05884, EC 1.17.7.4). Catalysed by 4-hydroxy-3-methylbut-2-en-1-yl diphosphate reductase: BST95_18380.
8. Isopentenyl diphosphate <=> Dimethylallyl diphosphate (R01123, EC 5.3.3.2). Catalysed by isopentenyl-diphosphate Delta-isomerase: BST95_01495.

Reaction sequence 14 (genes listed for only part of it):
1. D-Ribulose 1,5-bisphosphate <=> 2-Phosphoglycolate + 3-Phospho-D-glycerate. Reaction R03140. No gene is listed for this step.
2. 2-Phosphoglycolate <=> Glycolate. 2-Phosphoglycolate + H2O <=> Glycolate + Orthophosphate (R01334, EC 3.1.3.18). Catalysed by phosphoglycolate phosphatase: BST95_11725.
3. Glycolate + Oxygen <=> Glyoxylate + Hydrogen peroxide (R00475, EC 1.1.3.15). Catalysed by glycolate dehydrogenase FAD-linked subunit: BST95_10275; glycolate dehydrogenase FAD-binding subunit: BST95_10270; glycolate dehydrogenase iron-sulfur subunit: BST95_10265.
4. Hydrogen peroxide <=> Oxygen. Reaction R00009. No gene is listed for this step.
5. From the product of step 3: Glyoxylate + L-Glutamate <=> 2-Oxoglutarate + Glycine. Glycine + 2-Oxoglutarate <=> Glyoxylate + L-Glutamate (R00372, EC 2.6.1.44). Catalysed by alanine-glyoxylate transaminase / serine-glyoxylate transaminase / serine-pyruvate transaminase: BST95_10980.
* Alternative to step 5: Glyoxylate => Glycine. L-Alanine + Glyoxylate <=> Pyruvate + Glycine (R00369, EC 2.6.1.44). Catalysed by alanine-glyoxylate transaminase / serine-glyoxylate transaminase / serine-pyruvate transaminase: BST95_10980.
6. Glycine <=> L-Serine. 5,10-Methylenetetrahydrofolate + Glycine + H2O <=> Tetrahydrofolate + L-Serine (R00945, EC 2.1.2.1). Catalysed by glycine hydroxymethyltransferase: glyA (BST95_00090).
7. L-Serine + Glyoxylate <=> Hydroxypyruvate + Glycine (R00588, EC 2.6.1.45). Catalysed by alanine-glyoxylate transaminase / serine-glyoxylate transaminase / serine-pyruvate transaminase: BST95_10980.
8. Hydroxypyruvate <=> D-Glycerate. D-Glycerate + NAD+ <=> Hydroxypyruvate + NADH + H+ (R01388, EC 1.1.1.26). Catalysed by glyoxylate reductase: BST95_04255.
9. D-Glycerate <=> 3-Phospho-D-glycerate. ATP + D-Glycerate <=> ADP + 3-Phospho-D-glycerate (R01514, EC 2.7.1.31). Catalysed by D-glycerate 3-kinase: BST95_08475.
10. From the product of step 7: Glycine <=> Ammonia. Glycine + Tetrahydrofolate + NAD+ <=> 5,10-Methylenetetrahydrofolate + Ammonia + CO2 + NADH + H+ (R01221, EC 1.4.1.27). Catalysed by glycine cleavage system P protein (glycine dehydrogenase): BST95_08875; dihydrolipoyl dehydrogenase: BST95_11905; glycine cleavage system T protein (aminomethyltransferase): gcvT (BST95_02160), BST95_10730, BST95_10775, BST95_16480; glycine cleavage system H protein: BST95_04035.

Reaction sequence 15 (genes listed for only part of it):
1. 5-Phospho-alpha-D-ribose 1-diphosphate <=> 1-(5-Phospho-D-ribosyl)-ATP. 1-(5-Phospho-D-ribosyl)-ATP + Diphosphate <=> ATP + 5-Phospho-alpha-D-ribose 1-diphosphate (R01071, EC 2.4.2.17). Catalysed by ATP phosphoribosyltransferase: BST95_17650; ATP phosphoribosyltransferase regulatory subunit: BST95_00560.
2. 1-(5-Phospho-D-ribosyl)-ATP <=> Phosphoribosyl-AMP. 1-(5-Phospho-D-ribosyl)-ATP + H2O <=> Phosphoribosyl-AMP + Diphosphate (R04035, EC 3.6.1.31). Catalysed by phosphoribosyl-ATP pyrophosphohydrolase: BST95_03850; phosphoribosyl-AMP cyclohydrolase / phosphoribosyl-ATP pyrophosphohydrolase: BST95_10490.
3. Phosphoribosyl-AMP <=> 5-(5-Phospho-D-ribosylaminoformimino)-1-(5-phosphoribosyl)-imidazole-4-carboxamide. Phosphoribosyl-AMP + H2O <=> 5-(5-Phospho-D-ribosylaminoformimino)-1-(5-phosphoribosyl)-imidazole-4-carboxamide (R04037, EC 3.5.4.19). Catalysed by phosphoribosyl-AMP cyclohydrolase / phosphoribosyl-ATP pyrophosphohydrolase: BST95_10490.
4. 5-(5-Phospho-D-ribosylaminoformimino)-1-(5-phosphoribosyl)-imidazole-4-carboxamide <=> N-(5'-Phospho-D-1'-ribulosylformimino)-5-amino-1-(5''-phospho-D-ribosyl)-4-imidazolecarboxamide (R04640, EC 5.3.1.16). Catalysed by phosphoribosylformimino-5-aminoimidazole carboxamide ribotide isomerase: BST95_14190.
5. N-(5'-Phospho-D-1'-ribulosylformimino)-5-amino-1-(5''-phospho-D-ribosyl)-4-imidazolecarboxamide <=> D-erythro-1-(Imidazol-4-yl)glycerol 3-phosphate. N-(5'-Phospho-D-1'-ribulosylformimino)-5-amino-1-(5''-phospho-D-ribosyl)-4-imidazolecarboxamide + L-Glutamine <=> D-erythro-1-(Imidazol-4-yl)glycerol 3-phosphate + 1-(5'-Phosphoribosyl)-5-amino-4-imidazolecarboxamide + L-Glutamate (R04558, EC 4.3.2.10). Catalysed by imidazole glycerol-phosphate synthase subunit HisF: BST95_03650; imidazole glycerol-phosphate synthase subunit HisH: BST95_03645.
6. D-erythro-1-(Imidazol-4-yl)glycerol 3-phosphate <=> 3-(Imidazol-4-yl)-2-oxopropyl phosphate. D-erythro-1-(Imidazol-4-yl)glycerol 3-phosphate <=> 3-(Imidazol-4-yl)-2-oxopropyl phosphate + H2O (R03457, EC 4.2.1.19). Catalysed by imidazoleglycerol-phosphate dehydratase: BST95_03640.
7. 3-(Imidazol-4-yl)-2-oxopropyl phosphate <=> L-Histidinol phosphate. L-Histidinol phosphate + 2-Oxoglutarate <=> 3-(Imidazol-4-yl)-2-oxopropyl phosphate + L-Glutamate (R03243, EC 2.6.1.9). Catalysed by histidinol-phosphate aminotransferase: BST95_11870.
8. L-Histidinol phosphate <=> L-Histidinol. Reaction R03013. No gene is listed for this step.
9. L-Histidinol <=> L-Histidinal. Reaction R03012. No gene is listed for this step.
10. L-Histidinal <=> L-Histidine. Reaction R01163. No gene is listed for this step.

Reaction sequence 16 (genes listed for only part of it):
1. Phosphoenolpyruvate + D-Erythrose 4-phosphate <=> 2-Dehydro-3-deoxy-D-arabino-heptonate 7-phosphate. Phosphoenolpyruvate + D-Erythrose 4-phosphate + H2O <=> 2-Dehydro-3-deoxy-D-arabino-heptonate 7-phosphate + Orthophosphate (R01826, EC 2.5.1.54). Catalysed by 3-deoxy-7-phosphoheptulonate synthase: BST95_12395, BST95_13950.
2. 2-Dehydro-3-deoxy-D-arabino-heptonate 7-phosphate <=> 3-Dehydroquinate. 2-Dehydro-3-deoxy-D-arabino-heptonate 7-phosphate <=> 3-Dehydroquinate + Orthophosphate (R03083, EC 4.2.3.4). Catalysed by 3-dehydroquinate synthase: BST95_03950.
3. 3-Dehydroquinate <=> 3-Dehydroshikimate. 3-Dehydroquinate <=> 3-Dehydroshikimate + H2O (R03084, EC 4.2.1.10). Catalysed by 3-dehydroquinate dehydratase II: BST95_01065.
4. 3-Dehydroshikimate <=> Shikimate. Reaction R02413. No gene is listed for this step.
5. Shikimate <=> Shikimate 3-phosphate. ATP + Shikimate <=> ADP + Shikimate 3-phosphate (R02412, EC 2.7.1.71). Catalysed by shikimate kinase: BST95_02165, BST95_03945.
6. Shikimate 3-phosphate <=> 5-O-(1-Carboxyvinyl)-3-phosphoshikimate. Phosphoenolpyruvate + Shikimate 3-phosphate <=> Orthophosphate + 5-O-(1-Carboxyvinyl)-3-phosphoshikimate (R03460, EC 2.5.1.19). Catalysed by 3-phosphoshikimate 1-carboxyvinyltransferase: BST95_15570.
7. 5-O-(1-Carboxyvinyl)-3-phosphoshikimate <=> Chorismate. 5-O-(1-Carboxyvinyl)-3-phosphoshikimate <=> Chorismate + Orthophosphate (R01714, EC 4.2.3.5). Catalysed by chorismate synthase: BST95_11955.

Reaction sequence 17 (genes listed for only part of it):
1. Acetyl-CoA + Oxaloacetate <=> Citrate. Citrate + CoA <=> Acetyl-CoA + H2O + Oxaloacetate (R00351, EC 2.3.3.1). Catalysed by citrate synthase: BST95_04590, BST95_11880.
2. Citrate <=> cis-Aconitate. Citrate <=> cis-Aconitate + H2O (R01325, EC 4.2.1.3). Catalysed by aconitate hydratase 2 / 2-methylisocitrate dehydratase: BST95_11170.
3. cis-Aconitate <=> Isocitrate. Isocitrate <=> cis-Aconitate + H2O (R01900, EC 4.2.1.3). Catalysed by aconitate hydratase 2 / 2-methylisocitrate dehydratase: BST95_11170.
4. Isocitrate <=> Glyoxylate. Isocitrate <=> Succinate + Glyoxylate (R00479, EC 4.1.3.1). Catalysed by isocitrate/methylisocitrate lyase: BST95_16795.
5. Acetyl-CoA + Glyoxylate => (S)-Malate. Reaction R00472 or R00473 then R10612. No gene is listed for this step.
6. (S)-Malate <=> Oxaloacetate. (S)-Malate + NAD+ <=> Oxaloacetate + NADH + H+ (R00342, EC 1.1.1.37). Catalysed by malate dehydrogenase: BST95_13020.

Reaction sequence 18 (genes listed for only part of it):
1. Ammonia <=> L-Glutamine. ATP + L-Glutamate + Ammonia <=> ADP + Orthophosphate + L-Glutamine (R00253, EC 6.3.1.2). Catalysed by glutamine synthetase: BST95_02190, BST95_03710, BST95_04720, BST95_10770, BST95_14235, BST95_16445, BST95_18880.
2. L-Glutamine <=> Carbamoyl phosphate. 2 ATP + L-Glutamine + HCO3- + H2O <=> 2 ADP + Orthophosphate + L-Glutamate + Carbamoyl phosphate (R00575, EC 6.3.5.5). Catalysed by carbamoyl-phosphate synthase large subunit: carB (BST95_18635); carbamoyl-phosphate synthase small subunit: BST95_18640.
3. Carbamoyl phosphate <=> L-Citrulline. Carbamoyl phosphate + L-Ornithine <=> Orthophosphate + L-Citrulline (R01398, EC 2.1.3.3). Catalysed by ornithine carbamoyltransferase: BST95_06825.
4. L-Citrulline <=> N-(L-Arginino)succinate. ATP + L-Citrulline + L-Aspartate <=> AMP + Diphosphate + N-(L-Arginino)succinate (R01954, EC 6.3.4.5). Catalysed by argininosuccinate synthase: BST95_05935.
5. N-(L-Arginino)succinate <=> L-Arginine. N-(L-Arginino)succinate <=> Fumarate + L-Arginine (R01086, EC 4.3.2.1). Catalysed by argininosuccinate lyase: BST95_05725.
6. L-Arginine <=> CO2 + Ammonia. Reaction R13308. No gene is listed for this step.

Reaction sequence 19 (genes listed for only part of it):
1. L-Aspartate <=> 4-Phospho-L-aspartate. Reaction R00480 (BST95_08925), as in step 1 of reaction sequence 6.
2. 4-Phospho-L-aspartate <=> L-Aspartate 4-semialdehyde. Reaction R02291 (BST95_11055), as in step 2 of reaction sequence 6.
3. L-Aspartate 4-semialdehyde <=> (2S,4S)-4-Hydroxy-2,3,4,5-tetrahydrodipicolinate. Reaction R10147. No gene is listed for this step.
4. (2S,4S)-4-Hydroxy-2,3,4,5-tetrahydrodipicolinate <=> 2,3,4,5-Tetrahydrodipicolinate. Reaction R04198 or R04199. No gene is listed for this step.
5. 2,3,4,5-Tetrahydrodipicolinate <=> LL-2,6-Diaminoheptanedioate. Reaction R07613. No gene is listed for this step.
6. LL-2,6-Diaminoheptanedioate <=> meso-2,6-Diaminoheptanedioate (R02735, EC 5.1.1.7). Catalysed by diaminopimelate epimerase: BST95_05700.
7. meso-2,6-Diaminoheptanedioate <=> L-Lysine. meso-2,6-Diaminoheptanedioate <=> L-Lysine + CO2 (R00451, EC 4.1.1.20). Catalysed by diaminopimelate decarboxylase: BST95_05705.

Reaction sequence 20 (genes listed for only part of it):
1. L-Valine <=> 3-Methyl-2-oxobutanoic acid. Reaction R01214 (BST95_04365, BST95_13365), as in step 5 of reaction sequence 1.
2. 3-Methyl-2-oxobutanoic acid <=> 2-Dehydropantoate. 5,10-Methylenetetrahydrofolate + 3-Methyl-2-oxobutanoic acid + H2O <=> Tetrahydrofolate + 2-Dehydropantoate (R01226, EC 2.1.2.11). Catalysed by 3-methyl-2-oxobutanoate hydroxymethyltransferase: BST95_05810.
3. 2-Dehydropantoate <=> (R)-Pantoate. (R)-Pantoate + NADP+ <=> 2-Dehydropantoate + NADPH + H+ (R02472, EC 1.1.1.169). Catalysed by 2-dehydropantoate 2-reductase: BST95_17365.
4. New starting compound: L-Aspartate <=> beta-Alanine. L-Aspartate <=> beta-Alanine + CO2 (R00489, EC 4.1.1.15). Catalysed by glutamate decarboxylase: BST95_00215.
5. (R)-Pantoate + beta-Alanine <=> Pantothenate. Reaction R02473. No gene is listed for this step.

Reaction sequence 21:
1. Chorismate <=> Prephenate (R01715, EC 5.4.99.5). Catalysed by chorismate mutase: BST95_05980; chorismate mutase / prephenate dehydratase: BST95_15580.
2. Prephenate <=> Phenylpyruvate. Prephenate <=> Phenylpyruvate + H2O + CO2 (R01373, EC 4.2.1.51). Catalysed by chorismate mutase / prephenate dehydratase: BST95_15580.
3. Phenylpyruvate <=> L-Phenylalanine. L-Phenylalanine + 2-Oxoglutarate <=> Phenylpyruvate + L-Glutamate (R00694, EC 2.6.1.1, 2.6.1.9). Catalysed by aspartate aminotransferase: BST95_06990; histidinol-phosphate aminotransferase: BST95_11870.

Reaction sequence 22 (genes listed for only part of it):
1. Lycopene <=> gamma-Carotene (R05341, EC 5.5.1.19). Catalysed by lycopene beta-cyclase: BST95_01485.
2. gamma-Carotene <=> beta-Carotene (R03824, EC 5.5.1.19). Catalysed by lycopene beta-cyclase: BST95_01485.
3. beta-Carotene <=> beta-Cryptoxanthin. Reaction R07558. No gene is listed for this step.
4. beta-Cryptoxanthin <=> Zeaxanthin. Reaction R07559. No gene is listed for this step.

Further reactions:
* 7,9,12-Octaketide intermediate 3 <=> Octaketide bicyclic intermediate. 7,9,12-Octaketide intermediate 3 <=> Octaketide bicyclic intermediate + H2O (R09305, EC 4.-.-.-). Catalysed by cyclase: BST95_10940.
* 3-Oxo-OPC8-CoA <=> OPC6-CoA. OPC6-CoA + Acetyl-CoA <=> CoA + 3-Oxo-OPC8-CoA (R07891, EC 2.3.1.16). Catalysed by acetyl-CoA acyltransferase: BST95_06770.
* 3-Oxo-OPC6-CoA <=> OPC4-CoA. OPC4-CoA + Acetyl-CoA <=> CoA + 3-Oxo-OPC6-CoA (R07895, EC 2.3.1.16). Catalysed by acetyl-CoA acyltransferase: BST95_06770.
* 3-Oxo-OPC4-CoA <=> (+)-7-Isojasmonic acid CoA. (+)-7-Isojasmonic acid CoA + Acetyl-CoA <=> CoA + 3-Oxo-OPC4-CoA (R07899, EC 2.3.1.16). Catalysed by acetyl-CoA acyltransferase: BST95_06770.
* Acetyl-CoA <=> Acetoacetyl-CoA. 2 Acetyl-CoA <=> CoA + Acetoacetyl-CoA (R00238, EC 2.3.1.16, 2.3.1.9). Catalysed by acetyl-CoA C-acetyltransferase: BST95_04770, BST95_04775, BST95_04945, BST95_05635, BST95_06630, BST95_07010, BST95_08550, BST95_08575, BST95_12540, BST95_13230, BST95_13300, BST95_13695, BST95_14435, BST95_15880, BST95_16320, BST95_16630; acetyl-CoA acyltransferase: BST95_06770.
* (S)-3-Hydroxy-3-methylglutaryl-CoA <=> (R)-Mevalonate. (R)-Mevalonate + CoA + 2 NADP+ <=> (S)-3-Hydroxy-3-methylglutaryl-CoA + 2 NADPH + 2 H+ (R02082, EC 1.1.1.34). Catalysed by hydroxymethylglutaryl-CoA reductase (NADPH): BST95_07275.
* trans-Anhydromevalonate 5-phosphate <=> Isopentenyl phosphate. trans-Anhydromevalonate 5-phosphate <=> Isopentenyl phosphate + CO2 (R12895, EC 4.1.1.126). Catalysed by flavin prenyltransferase: BST95_04240.
* Demethylmenaquinol <=> Menaquinol. Demethylmenaquinol + S-Adenosyl-L-methionine <=> Menaquinol + S-Adenosyl-L-homocysteine (R09736, EC 2.1.1.163). Catalysed by demethylmenaquinone methyltransferase / 2-methoxy-6-polyprenyl-1,4-benzoquinol methylase: BST95_03865.
* D-Mannose 6-phosphate <=> D-Mannose 1-phosphate (R01818, EC 5.4.2.8). Catalysed by phosphomannomutase / phosphoglucomutase: BST95_03290.
* Anthraniloyl-CoA <=> 2-Methylquinolin-4-ol. Anthraniloyl-CoA + 2 Malonyl-CoA <=> 2-Methylquinolin-4-ol + 3 CO2 + 3 CoA (R12049, EC 2.3.1.-). Catalysed by acyl carrier protein: BST95_12990.

Name of this pathway: Biosynthesis of secondary metabolites - Halioglobus japonicus
KEGG pathway hja01110
Class: Pathway map
